Phenylobacterium-zucineum (paromita98/RECONSTRUCTION-OF-GENOME-SCALE-METABOLIC-MODEL): PWY3O-1743
Organism: Phenylobacterium zucineum
3 reactions and 2 genes.

reaction | equation | compartment | EC | gene rule | PMID
rxn00975_c0: ATP:D-mannose 6-phosphotransferase | ATP + D-Mannose -> H+ + ADP + D-mannose-6-phosphate | cytosol | 2.7.1.7 | NC_011144_1_1485129_1484275 | -
rxn00559_c0: D-mannose-6-phosphate aldose-ketose-isomerase | D-mannose-6-phosphate <-> D-fructose-6-phosphate | cytosol | 5.3.1.8 | NC_011144_1_2537939_2536896 | -
rxn15270_c0: D-mannose-6-phosphate aldose-ketose-isomerase | D-mannose-6-phosphate <-> 6-O-phosphonato-beta-D-fructofuranose | cytosol | 5.3.1.8 | NC_011144_1_2537939_2536896 | -